Path2Models BMID000000141006: Glycosaminoglycan degradation
Organism: Escherichia coli O157:H7 str. EDL933
1 reaction and 1 gene.
The model assigns no subsystems; reactions are grouped by the KEGG pathway of their KEGG reaction, so a group may be only a fragment of its pathway. Arrows are two-way because the pipeline did not curate directions.

1. MNXR17580_i, EC 3.2.1.31
   H2O + MNXM9339 <=> D-glucopyranuronate + MNXM9322  (intracellular)
   Genes: Z2621m